Path2Models BMID000000140355: Novobiocin biosynthesis
Organism: Escherichia coli (strain SMS-3-5 / SECEC)
2 reactions and 5 genes.
The model assigns no subsystems; reactions are grouped by the KEGG pathway of their KEGG reaction, so a group may be only a fragment of its pathway. Arrows are two-way because the pipeline did not curate directions.

reaction | equation | compartment | EC | gene rule | PMID
L-tyrosine:2-oxoglutarate aminotransferase | 2-oxoglutarate + L-tyrosine zwitterion <=> 3-(4-hydroxyphenyl)pyruvate + L-glutamate | intracellular | 2.6.1.1, 2.6.1.5, 2.6.1.57, 2.6.1.9 | EcSMS35_2192 or EcSMS35_1039 or EcSMS35_4515 or MetaCyc_GHHB_4506_MONOMER | -
Prephenate:NAD+ oxidoreductase(decarboxylating) | prephenate + NAD(+) <=> NADH(2-) + CO(2) + 3-(4-hydroxyphenyl)pyruvate | intracellular | 1.3.1.12, 1.3.1.43, 1.3.1.52 | EcSMS35_2752 | -